GCA_000026225.1 (dienerlab/2026_strain_course): poly(ribitol phosphate) wall teichoic acid biosynthesis II (S. aureus)
Organism: an organism or community that the file does not name
5 reactions and 9 genes.

reaction | equation | compartment | EC | gene rule | PMID
ATP phosphohydrolase (protein-secreting) | H2O + ATP -> Phosphate + H+ + ADP | cytosol | 7.6.2.2 | CU928158_2_3816 or CU928158_2_1205 or CU928158_2_1425 or CU928158_2_2227 or CU928158_2_3252 or CU928158_2_3899 or CU928158_2_929 | -
UDP-N-acetyl-D-glucosamine 2-epimerase | H2O + UDP-N-acetylglucosamine -> UDP + N-Acetyl-D-mannosamine | cytosol | 5.1.3.14 | CU928158_2_3529 | -
UDP-N-acetyl-D-glucosamine 2-epimerase | UDP-N-acetylglucosamine <-> UDP-N-acetyl-D-mannosamine | cytosol | 5.1.3.14 | CU928158_2_3529 | -
N-acetyl-D-mannosamine N-acetylmannosaminohydrolase | H2O + UDP-N-acetyl-D-mannosamine -> UDP + N-Acetyl-D-mannosamine | cytosol | 5.1.3.14 | CU928158_2_3529 | -
UDP-N-acetyl-D-glucosamine:undecaprenyl-phosphate N-acetyl-D-glucosamine phosphotransferase | UDP-N-acetylglucosamine + Undecaprenylphosphate <-> UMP + Undecaprenyl diphospho N-acetyl-glucosamine | cytosol | 2.7.8.33 | CU928158_2_3531 | -

Genes: CU928158_2_3816, CU928158_2_1205, CU928158_2_1425, CU928158_2_2227, CU928158_2_3252, CU928158_2_3899, CU928158_2_929, CU928158_2_3529, CU928158_2_3531